One subsystem of AGORA2 Lactobacillus jensenii SJ 7A US, a genome-scale metabolic model of Lactobacillus jensenii SJ 7A US, version 2.01: 15 reactions and 14 genes.
Reactions are grouped by the subsystem they have in other AGORA2 strains.

1. alcophosphamide:NAD+ oxidoreductase
   Aldophosphamide + H+ + NADH <=> Alcophosphamide + NAD+  (cytoplasm)
   Genes: HMPREF0527_RS07970 or HMPREF0527_RS03160

2. cis-3-Chloro-2-propene-1-ol:NAD+ oxidoreductase
   cis-3-Chloro-2-propene-1-ol + NAD+ <=> cis-3-Chloroallyl aldehyde + H+ + NADH  (cytoplasm)
   Genes: HMPREF0527_RS07970 or HMPREF0527_RS03160

3. Cyromazine hydrolase
   Cyclopropylmelamine + H2O + H+ <=> N-Cyclopropylammeline + Ammonium  (cytoplasm)
   Genes: HMPREF0527_RS04330

4. N-Cyclopropylammeline Hydrolase
   N-Cyclopropylammeline + H2O + H+ <=> N-Cyclopropylammelide + Ammonium  (cytoplasm)
   Genes: HMPREF0527_RS04330

5. N-Cyclopropylammelide Hydrolase
   N-Cyclopropylammelide + H2O + H+ <=> Cyanuric acid + Cyclopropylamine  (cytoplasm)
   Genes: HMPREF0527_RS04330

6. Dichloromethane chloride-lyase (chloride-hydrolysing)
   Dichloromethane + H2O <=> 2 Hydrochloric Acid + formaldehyde  (cytoplasm)
   Genes: HMPREF0527_RS01415 or BUE77_RS03065

7. 5-deoxy-5-fluorocytidine aminohydrolase
   5-Deoxy-5-fluorocytidine + H2O + H+ <=> 5-Deoxy-5-fluorouridine + Ammonium  (cytoplasm)
   Genes: HMPREF0527_RS00630

8. 2-hydroxybiphenyl-2-sulfinate sulfohydrolase
   H2O + 2-(2-Hydroxyphenyl)benzenesulfinate <=> 2-Hydroxybiphenyl + H+ + Sulfite  (cytoplasm)
   Genes: HMPREF0527_RS06780

9. Trichloroethanol:NAD+ Oxidoreductase, EC 1.1.1.1
   Chloral Hydrate + H+ + NADH => Trichloroethanol + H2O + NAD+  (cytoplasm)
   Genes: HMPREF0527_RS03160 or HMPREF0527_RS07970

10. 4-hydroxy-5-phenyltetrahydro-1,3-oxazin-2-one:NAD+ oxidoreductase
   4-Hydroxy-5-phenyltetrahydro-1,3-oxazin-2-one + NAD+ <=> 5-Phenyl-1,3-oxazinane-2,4-dione + H+ + NADH  (cytoplasm)
   Genes: HMPREF0527_RS03160 or HMPREF0527_RS07970

11. ATP:5-methyldeoxycytidine-5-phosphate phosphotransferase
   ATP + Deoxy-5-methylcytidylate <=> 5-Methyldeoxycytidine diphosphate + ADP  (cytoplasm)
   Genes: pyrH

12. 2-phenyl-1,3-propanediol monocarbamate:NAD+ oxidoreductase
   2-Phenyl-1,3-propanediol monocarbamate + NAD+ <=> 3-Carbamoyl-2-phenylpropionaldehyde + H+ + NADH  (cytoplasm)
   Genes: HMPREF0527_RS03160 or HMPREF0527_RS07970

13. ATP:streptomycin 6-phosphotransferase
   ATP + Streptomycin <=> ADP + Streptomycin 6-phosphate  (cytoplasm)
   Genes: BUE77_RS00915 or HMPREF0527_RS06405 or BUE77_RS00920 or HMPREF0527_RS06400

14. trans-3-Chloro-2-propene-1-ol:NAD+ oxidoreductase
   NAD+ + trans-3-Chloro-2-propene-1-ol <=> H+ + NADH + trans-3-Chloroallyl aldehyde  (cytoplasm)
   Genes: HMPREF0527_RS03160 or HMPREF0527_RS07970

15. ATP:viomycin O-phosphotransferase
   ATP + Viomycin <=> ADP + H+ + O-Phosphoviomycin  (cytoplasm)
   Genes: BUE77_RS07195 or BUE77_RS04120

Subsystem: Xenobiotics metabolism